reductive glycine pathway of autotrophic CO2 fixation in an organism or community that the file does not name
Subsystem of SRR22360836_bin.7 (ParkinsonLab/Chicken_microbiome), a genome-scale metabolic model of an organism or community that the file does not name. It holds 3 reactions and 2 genes.

reaction | equation | compartment | EC | gene rule | PMID
rxn00907_c0: 5,10-methylenetetrahydrofolate:NADP+ oxidoreductase | NADP + 5-10-Methylenetetrahydrofolate <-> NADPH + 5-10-Methenyltetrahydrofolate | cytosol | 1.5.1.5 | k141_34216_4798_5637 | -
rxn01211_c0: 5,10-Methenyltetrahydrofolate 5-hydrolase(decyclizing) | H2O + 5-10-Methenyltetrahydrofolate <-> H+ + 10-Formyltetrahydrofolate | cytosol | 3.5.4.9 | k141_34216_4798_5637 | -
rxn05938_c0: pyruvate ferredoxin oxidoreductase | H+ + CO2 + Acetyl-CoA + 2 Reducedferredoxin <-> Pyruvate + CoA + 2 Oxidizedferredoxin | cytosol | 1.2.7.1 | k141_54810_3362_6703 | -